Cardiolipin Biosynthesis CL(11:0/17:0/a-17:0/18:0) (SMP0184994, PW186686)

Organism: Homo sapiens
Category: Metabolite Pathway / Metabolic

Summary
Cardiolipin (CL) is an important component of the inner mitochondrial membrane where it constitutes about 20% of the total lipid composition. It is essential for the optimal function of numerous enzymes that are involved in mitochondrial energy metabolism (Wikipedia). Cardiolipin biosynthesis occurs mainly in the mitochondria, but there also exists an alternative synthesis route for CDP-diacylglycerol that takes place in the endoplasmic reticulum. This second route may supplement this pathway. All membrane-localized enzymes are coloured dark green in the image. First, dihydroxyacetone phosphate (or glycerone phosphate) from glycolysis is used by the cytosolic enzyme glycerol-3-phosphate dehydrogenase [NAD(+)] to synthesize sn-glycerol 3-phosphate. Second, the mitochondrial outer membrane enzyme glycerol-3-phosphate acyltransferase esterifies an acyl-group to the sn-1 position of sn-glycerol 3-phosphate to form 1-acyl-sn-glycerol 3-phosphate (lysophosphatidic acid or LPA). Third, the enzyme 1-acyl-sn-glycerol-3-phosphate acyltransferase converts LPA into phosphatidic acid (PA or 1,2-diacyl-sn-glycerol 3-phosphate) by esterifying an acyl-group to the sn-2 position of the glycerol backbone. PA is then transferred to the inner mitochondrial membrane to continue cardiolipin synthesis. Fourth, magnesium-dependent phosphatidate cytidylyltransferase catalyzes the conversion of PA into CDP-diacylglycerol. Fifth, CDP-diacylglycerol--glycerol-3-phosphate 3-phosphatidyltransferase synthesizes phosphatidylglycerophosphate (PGP). Sixth, phosphatidylglycerophosphatase and protein-tyrosine phosphatase dephosphorylates PGP to form phosphatidylglycerol (PG). Last, cardiolipin synthase catalyzes the synthesis of cardiolipin by transferring a phosphatidyl group from a second CDP-diacylglycerol to PG. It requires a divalent metal cation cofactor.

References
PMID 16678169, PMID 21173190, PMID 22409430, PMID 18238778, PMID 16460752, PMID 24549054, PMID 7772607, PMID 14702039, PMID 17974005